One subsystem of AGORA2 Staphylococcus aureus M1068, a genome-scale metabolic model of Staphylococcus aureus M1068, version 2.01: 22 reactions and 23 genes.

reaction | equation | compartment | EC | gene rule | PMID
aspartate kinase, irreversible | L-aspartate + ATP -> 4-Phospho-L-aspartate + ADP | cytosol | - | 1169263.3.1200.peg or 1169263.3.1265.peg | -
aspartate-semialdehyde dehydrogenase | L-Aspartate 4-semialdehyde + Nicotinamide adenine dinucleotide phosphate + hydrogenphosphate <-> 4-Phospho-L-aspartate + proton + Nicotinamide adenine dinucleotide phosphate - reduced | cytosol | 1.2.1.11 | 1169263.3.1266_2.peg | -
choline dehydrogenase | Choline + Nicotinamide adenine dinucleotide -> betaine aldehyde + proton + Nicotinamide adenine dinucleotide - reduced | cytosol | 1.1.1.-, 1.1.1.1 | WW1_RS16765 | -
betaine-aldehyde dehydrogenase | betaine aldehyde + Water + Nicotinamide adenine dinucleotide -> glycine betaine + 2 proton + Nicotinamide adenine dinucleotide - reduced | cytosol | 1.2.1.8 | WW1_RS16770 | -
betaine-aldehyde dehydrogenase | betaine aldehyde + Water + Nicotinamide adenine dinucleotide phosphate -> glycine betaine + 2 proton + Nicotinamide adenine dinucleotide phosphate - reduced | cytosol | 1.2.1.8 | WW1_RS16770 | -
glycerate dehydrogenase | proton + 3-hydroxypyruvate + Nicotinamide adenine dinucleotide - reduced <-> D-glycerate + Nicotinamide adenine dinucleotide | cytosol | 1.1.1.29 | WW1_RS15245 or WW1_RS08110 | -
Glycerate dehydrogenase (NADP) | proton + 3-hydroxypyruvate + Nicotinamide adenine dinucleotide phosphate - reduced <-> D-glycerate + Nicotinamide adenine dinucleotide phosphate | cytosol | 1.1.1.79, 1.1.1.81 | WW1_RS15245 or WW1_RS08110 | -
homoserine dehydrogenase (NADH) | L-homoserine + Nicotinamide adenine dinucleotide <-> L-Aspartate 4-semialdehyde + proton + Nicotinamide adenine dinucleotide - reduced | cytosol | 1.1.1.3 | 1169263.3.1201.peg | -
homoserine dehydrogenase (NADPH) | L-homoserine + Nicotinamide adenine dinucleotide phosphate <-> L-Aspartate 4-semialdehyde + proton + Nicotinamide adenine dinucleotide phosphate - reduced | cytosol | 1.1.1.3 | 1169263.3.1201.peg | -
homoserine kinase | ATP + L-homoserine -> ADP + proton + O-phosphonato-L-homoserine(2-) | cytosol | 2.7.1.39 | 1169263.3.1203_6.peg | -
Threonine Synthase | Water + O-phosphonato-L-homoserine(2-) -> hydrogenphosphate + L-threonine | cytosol | 4.2.3.1 | 1169263.3.1202.peg | -
Threonine aldolase | L-threonine -> Acetaldehyde + Glycine | cytosol | - | 1169263.3.1189.peg | -
glycine-cleavage complex | Glycine + proton + Lipoylprotein -> S-Aminomethyldihydrolipoylprotein + Carbon dioxide | cytosol | 1.4.4.2 | WW1_RS11100 or WW1_RS11105 | -
glycine cleavage complex | S-Aminomethyldihydrolipoylprotein + 5,6,7,8-Tetrahydrofolate -> Dihydrolipolprotein + 5,10-Methylenetetrahydrofolate + Ammonium | cytosol | 2.1.2.10 | WW1_RS07740 and WW1_RS11110 | -
glycine-cleavage complex | Dihydrolipolprotein + Nicotinamide adenine dinucleotide -> proton + Lipoylprotein + Nicotinamide adenine dinucleotide - reduced | cytosol | 1.8.1.4 | (unknown gene and WW1_RS07740) or (WW1_RS11100 and WW1_RS07740 and WW1_RS11105) | -
Glycine Hydroxymethyltransferase, Reversible | L-serine + 5,6,7,8-Tetrahydrofolate <-> Glycine + Water + 5,10-Methylenetetrahydrofolate | cytosol | 2.1.2.1 | 1169263.3.2031.peg | -
glycine C-acetyltransferase irreversible | Acetyl-CoA + Glycine -> L-2-amino-3-oxobutanoic acid + Coenzyme A | cytosol | - | 1169263.3.471_4.peg | -
L-threonine dehydrogenase | Nicotinamide adenine dinucleotide + L-threonine -> L-2-amino-3-oxobutanoic acid + proton + Nicotinamide adenine dinucleotide - reduced | cytosol | 1.1.1.103 | 1169263.3.474.peg | -
L-Threonine Deaminase | L-threonine -> 2-Oxobutanoate + Ammonium | cytosol | 4.3.1.19 | 1169263.3.1309_2.peg or 1169263.3.1979_3.peg | -
3-Phospho-D-glycerateNAD+ 2-oxidoreductase | 3-Phospho-D-glycerate + Nicotinamide adenine dinucleotide <-> 3-phosphonatooxypyruvate(3-) + proton + Nicotinamide adenine dinucleotide - reduced | cytosol | 1.1.1.95 | WW1_RS12010 | -
Phosphoserine Transaminase | 3-phosphonatooxypyruvate(3-) + L-glutamate -> 2-Oxoglutarate + O-Phospho-L-serine | cytosol | 2.6.1.52 | 1169263.3.1592_3.peg | -
Phosphoserine Phosphatase (L-Serine) | Water + O-Phospho-L-serine -> hydrogenphosphate + L-serine | cytosol | 3.1.3.3 | 1169263.3.1594_4.peg | -

Subsystem: Glycine, serine, alanine, and threonine metabolism